output_orthofinder_from_IAI1 (PaulineGHG/aucomana): 8-amino-7-oxononanoate biosynthesis I
Organism: an organism or community that the file does not name
11 reactions and 10 genes.

reaction | equation | compartment | EC | gene rule | PMID
putative methltransferase, enzyme of biotin synthesis | S-adenosyl-L-methionine + a malonyl-[acp] -> a malonyl-[acp] methyl ester + S-adenosyl-L-homocysteine | cytosol | - | SF0727 | -
3-oxo-glutaryl-[acp] methyl ester synthase | a malonyl-[acp] methyl ester + a malonyl-[acp] + H+ -> a 3-oxoglutaryl-[acp] methyl ester + CO2 + a soluble [acyl-carrier protein] | cytosol | - | (SF1099) or (SF1095) or (SF2399) | -
3-oxo-glutaryl-[acp] methyl ester reductase | a 3-oxoglutaryl-[acp] methyl ester + NADPH + H+ -> a (3R)-3-hydroxyglutaryl-[acp] methyl ester + NADP+ | cytosol | - | SF1097 | -
beta-hydroxydecanoyl thioester dehydrase | a (3R)-3-hydroxyglutaryl-[acp] methyl ester -> a (2E)-enoylglutaryl-[acp] methyl ester + H2O | cytosol | - | SF0954 | -
enoyl-[acyl-carrier-protein] reductase, NADH-dependent | a (2E)-enoylglutaryl-[acp] methyl ester + NADH + H+ -> NAD+ + a glutaryl-[acp] methyl ester | cytosol | - | SF1293 | -
3-oxoacyl-[acyl-carrier-protein] synthase II | a glutaryl-[acp] methyl ester + a malonyl-[acp] + H+ -> a 3-oxopimeloyl-[acp] methyl ester + CO2 + a soluble [acyl-carrier protein] | cytosol | - | (SF1099) or (SF1095) or (SF2399) | -
3-oxoacyl-[acyl-carrier-protein] reductase | a 3-oxopimeloyl-[acp] methyl ester + NADPH + H+ -> a (3R)-3-hydroxypimeloyl-[acp] methyl ester + NADP+ | cytosol | - | SF1097 | -
beta-hydroxydecanoyl thioester dehydrase | a (3R)-3-hydroxypimeloyl-[acp] methyl ester -> a (2E)-enoylpimeloyl-[acp] methyl ester + H2O | cytosol | - | SF0954 | -
enoyl-[acyl-carrier-protein] reductase, NADH-dependent | a (2E)-enoylpimeloyl-[acp] methyl ester + NADH + H+ -> a pimeloyl-[acp] methyl ester + NAD+ | cytosol | - | SF1293 | -
carboxylesterase of pimeloyl-CoA synthesis | a pimeloyl-[acp] methyl ester + H2O -> a pimeloyl-[acp] + methanol + H+ | cytosol | - | SF3435 | -
Putative 8-amino-7-oxononanoate synthase | a pimeloyl-[acp] + L-alanine + H+ -> (8S)-8-amino-7-oxononanoate + CO2 + a soluble [acyl-carrier protein] | cytosol | - | (SF0726) or (SF3025) | -

Genes: SF1099, SF1095, SF2399, SF0727, SF1097, SF0954, SF1293, SF3435, SF0726, SF3025